One subsystem of Path2Models BMID000000140727, a genome-scale metabolic model of Aminobacterium colombiense (strain DSM 12261 / ALA-1): 14 reactions and 11 genes.
The model assigns no subsystems; reactions are grouped by the KEGG pathway of their KEGG reaction, so a group may be only a fragment of its pathway. Arrows are two-way because the pipeline did not curate directions.

1. L-serine hydro-lyase [adding 1-C-(indol-3-yl)glycerol 3-phosphate; L-tryptophan and glyceraldehyde-3-phosphate-forming], EC 4.2.1.20
   H2O + D-glyceraldehyde 3-phosphate + L-tryptophan zwitterion <-> L-serine + (1S,2R)-1-C-(indol-3-yl)glycerol 3-phosphate(2-)  (intracellular)
   Genes: trpB or MetaCyc_GHQ0_544_MONOMER

2. 1-(2-Carboxyphenylamino)-1-deoxy-D-ribulose-5-phosphate carboxy-lyase(cyclizing), EC 4.1.1.48
   H(+) + 1-(2-carboxylatophenylamino)-1-deoxy-D-ribulose 5-phosphate(3-) <-> CO(2) + H2O + (1S,2R)-1-C-(indol-3-yl)glycerol 3-phosphate(2-)  (intracellular)

3. (1S,2R)-1-C-(indol-3-yl)glycerol 3-phosphate D-glyceraldehyde-3-phosphate-lyase, EC 4.1.2.8, 4.2.1.20
   indole + D-glyceraldehyde 3-phosphate <-> (1S,2R)-1-C-(indol-3-yl)glycerol 3-phosphate(2-)  (intracellular)
   Genes: MetaCyc_GHQ0_544_MONOMER

4. L-serine hydro-lyase (adding indole; L-tryptophan-forming), EC 4.2.1.122, 4.2.1.20
   H2O + L-tryptophan zwitterion <-> indole + L-serine  (intracellular)
   Genes: trpB or MetaCyc_GHQ0_544_MONOMER

5. L-tyrosine:2-oxoglutarate aminotransferase, EC 2.6.1.1, 2.6.1.5, 2.6.1.57, 2.6.1.9
   2-oxoglutarate + L-tyrosine zwitterion <-> 3-(4-hydroxyphenyl)pyruvate + L-glutamate  (intracellular)
   Genes: AMICO_RS00680 or AMICO_RS01860 or AMICO_RS02600 or AMICO_RS06020 or AMICO_RS08180 or AMICO_RS08915 or AMICO_RS05315

6. L-Tyrosine:oxygen oxidoreductase (deaminating), EC 1.4.3.2
   H(+) + H2O + dioxygen + L-tyrosine zwitterion <-> H(+) + NH4(+) + 3-(4-hydroxyphenyl)pyruvate + hydrogen peroxide  (intracellular)
   Genes: AMICO_RS00680 or AMICO_RS01860 or AMICO_RS02600 or AMICO_RS05315 or AMICO_RS06020 or AMICO_RS08180 or AMICO_RS08915

7. L-tyrosine:pyruvate aminotransferase, EC 2.6.1.58
   pyruvate + L-tyrosine zwitterion <-> 3-(4-hydroxyphenyl)pyruvate + L-alanine zwitterion  (intracellular)
   Genes: AMICO_RS00680 or AMICO_RS01860 or AMICO_RS02600 or AMICO_RS05315 or AMICO_RS06020 or AMICO_RS08180 or AMICO_RS08915

8. L-phenylalanine:pyruvate aminotransferase, EC 2.6.1.58
   pyruvate + L-phenylalanine <-> keto-phenylpyruvate + L-alanine zwitterion  (intracellular)
   Genes: AMICO_RS00680 or AMICO_RS01860 or AMICO_RS02600 or AMICO_RS05315 or AMICO_RS06020 or AMICO_RS08180 or AMICO_RS08915

9. L-Phenylalanine:2-oxoglutarate aminotransferase, EC 2.6.1.1, 2.6.1.24, 2.6.1.42, 2.6.1.5, 2.6.1.57, 2.6.1.58, 2.6.1.60, 2.6.1.7, 2.6.1.9
   2-oxoglutarate + L-phenylalanine <-> keto-phenylpyruvate + L-glutamate  (intracellular)
   Genes: AMICO_RS05315 or AMICO_RS00680 or AMICO_RS01860 or AMICO_RS02600 or AMICO_RS06020 or AMICO_RS08180 or AMICO_RS08915

10. Chorismate pyruvate-lyase (amino-accepting), EC 4.1.3.27
   H(+) + anthranilate + pyruvate + L-glutamate <-> chorismate(2-) + L-glutamine zwitterion  (intracellular)
   Genes: MetaCyc_GHQ0_605_MONOMER

11. L-phenylalanine:NAD+ oxidoreductase (deaminating), EC 1.4.1.20, 1.4.1.9
   H2O + NAD(+) + L-phenylalanine <-> H(+) + NADH(2-) + NH4(+) + keto-phenylpyruvate  (intracellular)
   Genes: AMICO_RS00680 or AMICO_RS01860 or AMICO_RS02600 or AMICO_RS05315 or AMICO_RS06020 or AMICO_RS08180 or AMICO_RS08915

12. L-Phenylalanine:oxygen oxidoreductase (deaminating), EC 1.4.3.2
   H2O + dioxygen + L-phenylalanine <-> NH4(+) + keto-phenylpyruvate + hydrogen peroxide  (intracellular)
   Genes: AMICO_RS00680 or AMICO_RS01860 or AMICO_RS02600 or AMICO_RS05315 or AMICO_RS06020 or AMICO_RS08180 or AMICO_RS08915

13. N-(5-Phospho-D-ribosyl)anthranilate:pyrophosphate phosphoribosyl-transferase, EC 2.4.2.18
   anthranilate + 5-phosphoribosyl diphosphate <-> diphosphate(3-) + N-(5-phosphonato-beta-D-ribosyl)anthranilate  (intracellular)

14. N-(5-Phospho-beta-D-ribosyl)anthranilate ketol-isomerase, EC 5.3.1.24
   N-(5-phosphonato-beta-D-ribosyl)anthranilate <-> 1-(2-carboxylatophenylamino)-1-deoxy-D-ribulose 5-phosphate(3-)  (intracellular)
   Genes: MetaCyc_GHQ0_702_MONOMER

Genes: trpB, MetaCyc_GHQ0_544_MONOMER, AMICO_RS00680, AMICO_RS01860, AMICO_RS02600, AMICO_RS06020, AMICO_RS08180, AMICO_RS08915, AMICO_RS05315, MetaCyc_GHQ0_605_MONOMER, MetaCyc_GHQ0_702_MONOMER

Subsystem: Phenylalanine, tyrosine and tryptophan biosynthesis